panAcinetobacter_lwoffii (opencobra/cobratoolbox): Glycine, serine, alanine, and threonine metabolism
Organism: Acinetobacter lwoffii WJ10621
19 reactions and 24 genes.

1. aspartate kinase, irreversible
   L-aspartate + ATP → 4-Phospho-L-aspartate + ADP  (cytosol)
   Genes: 1046625.3.peg.1039

2. aspartate-semialdehyde dehydrogenase, EC 1.2.1.11
   L-Aspartate 4-semialdehyde + NADP+ + phosphate ⇌ 4-Phospho-L-aspartate + H+ + NADPH  (cytosol)
   Genes: 1046625.3.peg.1418

3. Choline sulfate sulfohydrolase, EC 3.1.6.6
   Choline sulfate + H2O → Choline + H+ + sulfate  (cytosol)
   Genes: g.23426.CDS.2350

4. choline dehydrogenase, EC 1.1.1, 1.1.1.1
   Choline + NAD+ → betaine aldehyde + H+ + NADH  (cytosol)
   Genes: g.23426.CDS.687 or (g.23426.CDS.2576 or g.23426.CDS.826 or g.23426.CDS.45)

5. betaine-aldehyde dehydrogenase, EC 1.2.1.8
   betaine aldehyde + H2O + NAD+ → glycine betaine + 2 H+ + NADH  (cytosol)
   Genes: g.23426.CDS.885

6. betaine-aldehyde dehydrogenase, EC 1.2.1.8
   betaine aldehyde + H2O + NADP+ → glycine betaine + 2 H+ + NADPH  (cytosol)
   Genes: g.23426.CDS.885

7. glycine cleavage complex, EC 2.1.2.10
   S-Aminomethyldihydrolipoylprotein + 5,6,7,8-Tetrahydrofolate → Dihydrolipolprotein + 5,10-Methylenetetrahydrofolate + Ammonium  (cytosol)
   Genes: (unknown gene and g.23426.CDS.277) or g.23426.CDS.640

8. glycine-cleavage complex, EC 1.8.1.4
   Dihydrolipolprotein + NAD+ → H+ + Lipoylprotein + NADH  (cytosol)
   Genes: (g.23426.CDS.2652 or g.23426.CDS.2488) or (g.23426.CDS.277 and unknown genes and g.23426.CDS.277 and unknown gene)

9. Glycine Hydroxymethyltransferase, Reversible, EC 2.1.2.1
   L-serine + 5,6,7,8-Tetrahydrofolate ⇌ Glycine + H2O + 5,10-Methylenetetrahydrofolate  (cytosol)
   Genes: 1046625.3.peg.1092

10. glycerate dehydrogenase
   H+ + 3-hydroxypyruvate + NADH ⇌ D-glycerate + NAD+  (cytosol)
   Genes: g.23426.CDS.1542 or g.23426.CDS.1542 or g.23426.CDS.1542

11. Glycerate dehydrogenase (NADP)
   H+ + 3-hydroxypyruvate + NADPH ⇌ D-glycerate + NADP+  (cytosol)
   Genes: g.23426.CDS.1542 or g.23426.CDS.1542

12. homoserine dehydrogenase (NADH)
   L-homoserine + NAD+ ⇌ L-Aspartate 4-semialdehyde + H+ + NADH  (cytosol)
   Genes: 1046625.3.peg.1148

13. homoserine dehydrogenase (NADPH), EC 1.1.1.3
   L-homoserine + NADP+ ⇌ L-Aspartate 4-semialdehyde + H+ + NADPH  (cytosol)
   Genes: 1046625.3.peg.1148

14. homoserine kinase, EC 2.7.1.39
   ATP + L-homoserine → ADP + H+ + O-phosphonato-L-homoserine(2-)  (cytosol)
   Genes: 1046625.3.peg.1814 or 1046625.3.peg.2465

15. Threonine Synthase, EC 4.2.3.1
   H2O + O-phosphonato-L-homoserine(2-) → phosphate + L-threonine  (cytosol)
   Genes: 1046625.3.peg.1147

16. L-Threonine Deaminase, EC 4.3.1.19
   L-threonine → 2-Oxobutanoate + Ammonium  (cytosol)
   Genes: 1046625.3.peg.779

17. 3-Phospho-D-glycerateNAD+ 2-oxidoreductase
   3-Phospho-D-glycerate + NAD+ ⇌ 3-phosphonatooxypyruvate(3-) + H+ + NADH  (cytosol)
   Genes: 1046625.3.peg.1372 or 1046625.3.peg.2372

18. Phosphoserine Transaminase, EC 2.6.1.52
   3-phosphonatooxypyruvate(3-) + L-glutamate → 2-Oxoglutarate + O-Phospho-L-serine  (cytosol)
   Genes: 1046625.3.peg.2519

19. Phosphoserine Phosphatase (L-Serine), EC 3.1.3.3
   H2O + O-Phospho-L-serine → phosphate + L-serine  (cytosol)
   Genes: 1046625.3.peg.1401 or 1046625.3.peg.247